One subsystem of 651822.3 (emmamglass/ProbioticsAndWomensHealth), a genome-scale metabolic model of Fretibacterium fastidiosum: 5 reactions and 3 genes.
The model file names no subsystems; reactions are grouped by the subsystem or pathway that their identifiers have in BiGG, VMH, KEGG or MetaCyc, so a group may be only a fragment of its pathway.
Identifiers like pdx:Psed_0821 are KEGG genes, often of other species, which seem to stand in for this genome's matching genes.

1. rxn03691, EC 5.5.1.1
   3-Chloro-cis,cis-muconate + H+ ⇌ Protoanemonin + Cl- + CO2  (cytosol)
   Genes: pdx:Psed_0821 or spmi:K663_21308

2. LINB2-RXN, EC 3.8.1.5
   2,4,5-Trichloro-2,5-cyclohexadiene-1-ol + H2O ⇌ 2,5-Dichloro-2,5-cyclohexadiene-1,4-diol + H+ + Cl-  (cytosol)
   Genes: dia:Dtpsy_1592

3. 1,3,4,6-Tetrachloro-1,4-cyclohexadiene chlorohydrolase, EC 3.8.1.5
   1,3,4,6-Tetrachloro-1,4-cyclohexadiene + H2O ⇌ H+ + Cl- + 2,4,5-Trichloro-2,5-cyclohexadiene-1-ol  (cytosol)
   Genes: dia:Dtpsy_1592

4. beta-hexachlorocyclohexane halidohydrolase, EC 3.8.1.5
   beta-BHC + H2O ⇌ beta-2,3,4,5,6-Pentachlorocyclohexanol + H+ + Cl-  (cytosol)
   Genes: dia:Dtpsy_1592

5. beta-2,3,4,5,6-Pentachlorocyclohexanol halidohydrolase, EC 3.8.1.5
   H2O + beta-2,3,4,5,6-Pentachlorocyclohexanol ⇌ beta-2,3,5,6-Tetrachloro-1,4-cyclohexanediol + H+ + Cl-  (cytosol)
   Genes: dia:Dtpsy_1592

Genes: pdx:Psed_0821, spmi:K663_21308, dia:Dtpsy_1592

Subsystem: Chlorocyclohexane and chlorobenzene degradation